# Fatty acid metabolism - Paenarthrobacter sp. NyZ202
KEGG pathway pany01212
Organism: Paenarthrobacter sp. NyZ202 (Prokaryotes > Bacteria > Actinomycetota > Paenarthrobacter)
Genes are placed on KEGG's reference pathway by orthology. The organism may not use every step.
Only part of this genome's gene assignments is listed here.
Class: Pathway map

[Reactions]
Acetyl-[acyl-carrier protein] + Malonyl-[acyl-carrier protein] => Acetoacetyl-[acp]. Acetyl-[acyl-carrier protein] + Malonyl-[acyl-carrier protein] <=> Acetoacetyl-[acp] + CO2 + Acyl-carrier protein (R04355, EC 2.3.1.179). Catalysed by 3-oxoacyl-[acyl-carrier-protein] synthase II: ACPFL9_12485.
Butyryl-[acp] + Malonyl-[acyl-carrier protein] => 3-Oxohexanoyl-[acp]. Butyryl-[acp] + Malonyl-[acyl-carrier protein] <=> 3-Oxohexanoyl-[acp] + CO2 + Acyl-carrier protein (R04952, EC 2.3.1.179). Catalysed by 3-oxoacyl-[acyl-carrier-protein] synthase II: ACPFL9_12485.
Hexanoyl-[acp] + Malonyl-[acyl-carrier protein] => 3-Oxooctanoyl-[acp]. Hexanoyl-[acp] + Malonyl-[acyl-carrier protein] <=> 3-Oxooctanoyl-[acp] + CO2 + Acyl-carrier protein (R04957, EC 2.3.1.179). Catalysed by 3-oxoacyl-[acyl-carrier-protein] synthase II: ACPFL9_12485.
Octanoyl-[acp] + Malonyl-[acyl-carrier protein] => 3-Oxodecanoyl-[acp]. Octanoyl-[acp] + Malonyl-[acyl-carrier protein] <=> 3-Oxodecanoyl-[acp] + CO2 + Acyl-carrier protein (R04960, EC 2.3.1.179). Catalysed by 3-oxoacyl-[acyl-carrier-protein] synthase II: ACPFL9_12485.
Decanoyl-[acp] + Malonyl-[acyl-carrier protein] => 3-Oxododecanoyl-[acp]. Decanoyl-[acp] + Malonyl-[acyl-carrier protein] <=> 3-Oxododecanoyl-[acp] + CO2 + Acyl-carrier protein (R04963, EC 2.3.1.179). Catalysed by 3-oxoacyl-[acyl-carrier-protein] synthase II: ACPFL9_12485.
Dodecanoyl-[acyl-carrier protein] + Malonyl-[acyl-carrier protein] => 3-Oxotetradecanoyl-[acp]. Dodecanoyl-[acyl-carrier protein] + Malonyl-[acyl-carrier protein] <=> 3-Oxotetradecanoyl-[acp] + CO2 + Acyl-carrier protein (R04726, EC 2.3.1.179). Catalysed by 3-oxoacyl-[acyl-carrier-protein] synthase II: ACPFL9_12485.
Tetradecanoyl-[acp] + Malonyl-[acyl-carrier protein] => 3-Oxohexadecanoyl-[acp]. Tetradecanoyl-[acp] + Malonyl-[acyl-carrier protein] <=> 3-Oxohexadecanoyl-[acp] + CO2 + Acyl-carrier protein (R04968, EC 2.3.1.179). Catalysed by 3-oxoacyl-[acyl-carrier-protein] synthase II: ACPFL9_12485.
3-Oxohexanoyl-CoA <=> Butanoyl-CoA + Acetyl-CoA. Acetyl-CoA + Butanoyl-CoA <=> CoA + 3-Oxohexanoyl-CoA (R01177, EC 2.3.1.9). Catalysed by acetyl-CoA C-acetyltransferase: ACPFL9_10930.
Acetoacetyl-CoA <=> Acetyl-CoA. 2 Acetyl-CoA <=> CoA + Acetoacetyl-CoA (R00238, EC 2.3.1.9). Catalysed by acetyl-CoA C-acetyltransferase: ACPFL9_10930.
Hexadecanoic acid => Palmitoyl-CoA. ATP + Hexadecanoic acid + CoA <=> AMP + Palmitoyl-CoA + Diphosphate (R01280, EC 6.2.1.3). Catalysed by long-chain-fatty-acid---CoA ligase: ACPFL9_08335.
Hexadecanoyl-[acp] => 3-Oxostearoyl-[acp]. Hexadecanoyl-[acp] + Malonyl-[acyl-carrier protein] <=> 3-Oxostearoyl-[acp] + Acyl-carrier protein + CO2 (R07762, EC 2.3.1.179). Catalysed by 3-oxoacyl-[acyl-carrier-protein] synthase II: ACPFL9_12485.

[Modules complete in this genome]
beta-Oxidation, acyl-CoA synthesis (M00086)
